One subsystem of Ligilactobacillus_salivarius_MAG_01__testmultiplegenomes.RAST.fbamodel (TheMEMOLab/SalmonMicrobialGenomeAtlas_SMGA), a genome-scale metabolic model of Ligilactobacillus salivarius: 11 reactions and 6 genes.
The model file names no subsystems; reactions are grouped by the subsystem or pathway that their identifiers have in BiGG, VMH, KEGG or MetaCyc, so a group may be only a fragment of its pathway.

reaction | equation | compartment | EC | gene rule | PMID
L-Tyrosine:2-oxoglutarate aminotransferase | 2-Oxoglutarate + L-Tyrosine <-> L-Glutamate + p-hydroxyphenylpyruvate | cytosol_0 | 2.6.1.1, 2.6.1.5, 2.6.1.57 | (Ligilactobacillus_salivarius_MAG_01__testmultiplegenomes.RAST.CDS.452 or Ligilactobacillus_salivarius_MAG_01__testmultiplegenomes.RAST.CDS.1351 or Ligilactobacillus_salivarius_MAG_01__testmultiplegenomes.RAST.CDS.884) or Ligilactobacillus_salivarius_MAG_01__testmultiplegenomes.RAST.CDS.548 | -
all trans octaprenyl diphosphate 4 hydroxybenzoate 3 octaprenyltransferase | Farnesylfarnesylgeraniol + 4-Hydroxybenzoate -> 3-Octaprenyl-4-hydroxybenzoate + H+ + PPi | cytosol_0 | 2.5.1.-, 2.5.1.39 | unknown gene | -
3 octaprenyl 4 hydroxybenzoate carboxy lyase | 3-Octaprenyl-4-hydroxybenzoate + H+ -> 2-Octaprenylphenol + CO2 | cytosol_0 | 4.1.1.- | unknown gene | -
rxn03397_c0 | S-Adenosyl-L-methionine + 2-Octaprenyl-6-methoxy-1,4-benzoquinone -> 2-Octaprenyl-3-methyl-6-methoxy-1,4-benzoquinone + H+ + S-Adenosyl-homocysteine | cytosol_0 | 2.1.1.201 | unknown gene | -
2 Octaprenyl 3 methyl 6 methoxy 1 4 benzoquinone NADPH2 oxygen oxidoreductase | 2-Octaprenyl-3-methyl-6-methoxy-1,4-benzoquinone + NADPH + H+ + O2 -> 2-Octaprenyl-3-methyl-5-hydroxy-6-methoxy-1,4-benzoquinone + H2O + NADP | cytosol_0 | 1.14.13.- | unknown gene | -
3-demethylubiquinone-9 3-o-methyltransferase | 2-Octaprenyl-3-methyl-5-hydroxy-6-methoxy-1,4-benzoquinone + S-Adenosyl-L-methionine -> S-Adenosyl-homocysteine + H+ + Ubiquinone-8 | cytosol_0 | 2.1.1.64 | unknown gene | -
S adenosyl L methionine 3 all trans octaprenylbenzene 1 2 diol 2 O methyltransferase | S-Adenosyl-L-methionine + 2-Octaprenyl-6-hydroxyphenol -> H+ + S-Adenosyl-homocysteine + 2-Octaprenyl-6-methoxyphenol | cytosol_0 | 2.1.1.222 | unknown gene | -
1R 6R 6 hydroxy 2 succinylcyclohexa 2 4 diene 1 carboxylate hydrolyase 2 succinylbenzoate forming | SHCHC -> Succinylbenzoate + H2O | cytosol_0 | 4.2.1.113 | unknown gene | -
O-Succinylbenzoate:CoA ligase (AMP-forming) | ATP + CoA + Succinylbenzoate -> PPi + AMP + H+ + Succinylbenzoyl-CoA | cytosol_0 | 6.2.1.26 | Ligilactobacillus_salivarius_MAG_01__testmultiplegenomes.RAST.CDS.1600 | -
4 2 carboxyphenyl 4 oxobutanoyl CoA dehydratase cyclizing | H+ + Succinylbenzoyl-CoA -> H2O + 1,4-Dihydroxy-2-naphthoyl-CoA | cytosol_0 | 4.1.3.36 | Ligilactobacillus_salivarius_MAG_01__testmultiplegenomes.RAST.CDS.1601 | -
Chorismate hydroxymutase | Chorismate -> Isochorismate | cytosol_0 | 5.4.4.2, 5.4.99.6 | unknown gene | -

Subsystem: Ubiquinone and other terpenoid-quinone biosynthesis